A KEGG organism pathway
Organism: Sinorhizobium chiapasense (Prokaryotes > Bacteria > Alphaproteobacteria > Sinorhizobium) (part 9 of 9)
Projected from a reference pathway through KEGG orthologs, so not all of it need apply to this organism.

## Further reactions
* Nicotinamide-beta-riboside <=> Nicotinamide D-ribonucleotide. Nicotinamide D-ribonucleotide + H2O <=> Nicotinamide-beta-riboside + Orthophosphate (R02323, EC 3.1.3.5). Catalysed by 5'/3'-nucleotidase: surE; 5'-nucleotidase / UDP-sugar diphosphatase: RB548_15735.
* Nicotinamide D-ribonucleotide <=> NAD+. NAD+ + H2O <=> AMP + Nicotinamide D-ribonucleotide (R00103, EC 3.6.1.22, 3.6.1.9). Catalysed by NAD+ diphosphatase: nudC; nucleoside triphosphate diphosphatase: mazG.
* Nicotinamide D-ribonucleotide <=> NAD+. ATP + Nicotinamide D-ribonucleotide <=> Diphosphate + NAD+ (R00137, EC 2.7.7.18). Catalysed by nicotinate-nucleotide adenylyltransferase: RB548_17595.
* Nicotinamide D-ribonucleotide <=> Nicotinate D-ribonucleotide. Nicotinamide D-ribonucleotide + H2O <=> Nicotinate D-ribonucleotide + Ammonia (R02322, EC 3.5.1.42). Catalysed by nicotinamide-nucleotide amidase: RB548_06475.
* L-Rhamnose <=> L-Rhamnulose (R02437, EC 5.3.1.14). Catalysed by L-rhamnose isomerase / sugar isomerase: rhaI (RB548_01270).
* 2,4-Diketo-3-deoxy-L-fuconate <=> (S)-Lactate. 2,4-Diketo-3-deoxy-L-fuconate + H2O <=> (S)-Lactate + Pyruvate (R10691, EC 3.7.1.26). Catalysed by 2,4-didehydro-3-deoxy-L-rhamnonate hydrolase: RB548_25920.
* Deoxycytidine <=> Deoxyuridine. Deoxycytidine + H2O <=> Deoxyuridine + Ammonia (R02485, EC 3.5.4.5). Catalysed by cytidine deaminase: RB548_19210.
* Deoxyuridine <=> dUMP. ATP + Deoxyuridine <=> ADP + dUMP (R02099, EC 2.7.1.21). Catalysed by thymidine kinase: RB548_13630.
* Deoxyuridine <=> dUMP. dUMP + H2O <=> Deoxyuridine + Orthophosphate (R02102, EC 3.1.3.5, 3.1.3.89). Catalysed by 5'/3'-nucleotidase: surE; 5'-nucleotidase: RB548_04395, RB548_04665; 5'-nucleotidase / UDP-sugar diphosphatase: RB548_15735.
* Deoxyuridine <=> Uracil. Deoxyuridine + Orthophosphate <=> Uracil + 2-Deoxy-D-ribose 1-phosphate (R02484, EC 2.4.2.4, 2.4.2.1). Catalysed by thymidine phosphorylase: deoA; purine-nucleoside phosphorylase: RB548_19215.
* (R)-Lactaldehyde <=> Methylglyoxal. (R)-Lactaldehyde + NAD+ <=> Methylglyoxal + NADH + H+ (R02527, EC 1.1.1.79). Catalysed by glyoxylate/hydroxypyruvate reductase: RB548_19325, RB548_28320.
* (R)-S-Lactoylglutathione <=> Methylglyoxal. (R)-S-Lactoylglutathione <=> Glutathione + Methylglyoxal (R02530, EC 4.4.1.5). Catalysed by lactoylglutathione lyase: RB548_01975, RB548_07015, RB548_18125.
* beta-D-Fructose 6-phosphate <=> alpha-D-Glucose 6-phosphate. alpha-D-Glucose 6-phosphate <=> beta-D-Fructose 6-phosphate (R02740, EC 5.3.1.9). Catalysed by glucose-6-phosphate isomerase: pgi.
* 2-Deoxy-D-ribose 1-phosphate <=> 2-Deoxy-D-ribose 5-phosphate (R02749, EC 5.4.2.7). Catalysed by phosphopentomutase: RB548_19240.
* 2-Deoxy-D-ribose 5-phosphate <=> D-Glyceraldehyde 3-phosphate. 2-Deoxy-D-ribose 5-phosphate <=> D-Glyceraldehyde 3-phosphate + Acetaldehyde (R01066, EC 4.1.2.4). Catalysed by deoxyribose-phosphate aldolase: deoC (RB548_29390).
* 2-Deoxy-D-ribose 5-phosphate <=> Deoxyribose. 2-Deoxy-D-ribose 5-phosphate + ADP <=> Deoxyribose + ATP (R02750, EC 2.7.1.15). Catalysed by ribokinase: RB548_00265, RB548_22705.
* 3-Oxoacyl-[acyl-carrier protein] <=> (3R)-3-Hydroxyacyl-[acyl-carrier protein]. (3R)-3-Hydroxyacyl-[acyl-carrier protein] + NADP+ <=> 3-Oxoacyl-[acyl-carrier protein] + NADPH + H+ (R02767, EC 1.1.1.100). Catalysed by 3-oxoacyl-[acyl-carrier protein] reductase: fabG, RB548_12450, RB548_16040, RB548_17135, RB548_20575, RB548_31515.
* (3R)-3-Hydroxyacyl-[acyl-carrier protein] <=> trans-2,3-Dehydroacyl-[acyl-carrier protein]. (3R)-3-Hydroxyacyl-[acyl-carrier protein] <=> trans-2,3-Dehydroacyl-[acyl-carrier protein] + H2O (R10208, EC 4.2.1.59). Catalysed by 3-hydroxyacyl-[acyl-carrier protein] dehydratase / trans-2-decenoyl-[acyl-carrier protein] isomerase: fabA; 3-hydroxyacyl-[acyl-carrier-protein] dehydratase: fabZ, RB548_08990.
* UDP-N-acetylmuramoyl-L-alanine <=> UDP-N-acetylmuramoyl-L-alanyl-D-glutamate. ATP + UDP-N-acetylmuramoyl-L-alanine + D-Glutamate <=> ADP + Orthophosphate + UDP-N-acetylmuramoyl-L-alanyl-D-glutamate (R02783, EC 6.3.2.9). Catalysed by UDP-N-acetylmuramoylalanine--D-glutamate ligase: murD (RB548_12525).
* UDP-N-acetylmuramoyl-L-alanyl-gamma-D-glutamyl-L-lysine <=> UDPMurNAc(oyl-L-Ala-D-gamma-Glu-L-Lys-D-Ala-D-Ala). ATP + UDP-N-acetylmuramoyl-L-alanyl-gamma-D-glutamyl-L-lysine + D-Alanyl-D-alanine <=> ADP + Orthophosphate + UDPMurNAc(oyl-L-Ala-D-gamma-Glu-L-Lys-D-Ala-D-Ala) (R04573, EC 6.3.2.10). Catalysed by UDP-N-acetylmuramoyl-tripeptide--D-alanyl-D-alanine ligase: RB548_12535.
* UDPMurNAc(oyl-L-Ala-D-gamma-Glu-L-Lys-D-Ala-D-Ala) <=> MurAc(oyl-L-Ala-D-gamma-Glu-L-Lys-D-Ala-D-Ala)-diphospho-undecaprenol. UDPMurNAc(oyl-L-Ala-D-gamma-Glu-L-Lys-D-Ala-D-Ala) + di-trans,poly-cis-Undecaprenyl phosphate <=> UMP + MurAc(oyl-L-Ala-D-gamma-Glu-L-Lys-D-Ala-D-Ala)-diphospho-undecaprenol (R05629, EC 2.7.8.13). Catalysed by phospho-N-acetylmuramoyl-pentapeptide-transferase: mraY.
* MurAc(oyl-L-Ala-D-gamma-Glu-L-Lys-D-Ala-D-Ala)-diphospho-undecaprenol <=> Undecaprenyl-diphospho-N-acetylmuramoyl-(N-acetylglucosamine)-L-alanyl-gamma-D-glutamyl-L-lysyl-D-alanyl-D-alanine. MurAc(oyl-L-Ala-D-gamma-Glu-L-Lys-D-Ala-D-Ala)-diphospho-undecaprenol + UDP-N-acetyl-alpha-D-glucosamine <=> Undecaprenyl-diphospho-N-acetylmuramoyl-(N-acetylglucosamine)-L-alanyl-gamma-D-glutamyl-L-lysyl-D-alanyl-D-alanine + UDP (R05662, EC 2.4.1.227). Catalysed by UDP-N-acetylglucosamine--N-acetylmuramyl-(pentapeptide) pyrophosphoryl-undecaprenol N-acetylglucosamine transferase: murG.
* XTP <=> Xanthosine 5'-phosphate. XTP + H2O <=> Xanthosine 5'-phosphate + Diphosphate (R02720, EC 3.6.1.66). Catalysed by XTP/dITP diphosphohydrolase: rdgB.
* Pantetheine <=> Pantetheine 4'-phosphate. ATP + Pantetheine <=> ADP + Pantetheine 4'-phosphate (R02971, EC 2.7.1.33). Catalysed by type I pantothenate kinase: coaA.
* UDP-N-acetylmuramoyl-L-alanine <=> UDP-N-acetylmuramate. ATP + UDP-N-acetylmuramate + L-Alanine <=> ADP + Orthophosphate + UDP-N-acetylmuramoyl-L-alanine (R03193, EC 6.3.2.8). Catalysed by UDP-N-acetylmuramate--alanine ligase: murC (RB548_12510).
* 4-Trimethylammoniobutanal <=> 4-Trimethylammoniobutanoate. 4-Trimethylammoniobutanal + NAD+ + H2O <=> 4-Trimethylammoniobutanoate + NADH + H+ (R03283, EC 1.2.1.3). Catalysed by aldehyde dehydrogenase (NAD+): RB548_14530, RB548_28330, RB548_29385.
* 2-Carboxy-2,5-dihydro-5-oxofuran-2-acetate <=> 3-Carboxy-cis,cis-muconate (R03307, EC 5.5.1.2). Catalysed by 3-carboxy-cis,cis-muconate cycloisomerase: RB548_25750.
* 3-Carboxy-cis,cis-muconate <=> 3,4-Dihydroxybenzoate. 3,4-Dihydroxybenzoate + Oxygen <=> 3-Carboxy-cis,cis-muconate (R01631, EC 1.13.11.3). Catalysed by protocatechuate 3,4-dioxygenase, alpha subunit: pcaG (RB548_25745); protocatechuate 3,4-dioxygenase, beta subunit: pcaH (RB548_25740).
* 3-(2,3-Dihydroxyphenyl)propanoate <=> 2-Hydroxy-6-oxonona-2,4-diene-1,9-dioate. 3-(2,3-Dihydroxyphenyl)propanoate + Oxygen <=> 2-Hydroxy-6-oxonona-2,4-diene-1,9-dioate (R04376, EC 1.13.11.16). Catalysed by 2,3-dihydroxyphenylpropionate 1,2-dioxygenase: RB548_23275.
* 2-Carboxy-2,5-dihydro-5-oxofuran-2-acetate <=> 2-Oxo-2,3-dihydrofuran-5-acetate. 2-Carboxy-2,5-dihydro-5-oxofuran-2-acetate <=> 2-Oxo-2,3-dihydrofuran-5-acetate + CO2 (R03470, EC 4.1.1.44). Catalysed by 4-carboxymuconolactone decarboxylase: pcaC (RB548_25735).
* 2',3'-Cyclic AMP <=> 3'-AMP. 2',3'-Cyclic AMP + H2O <=> 3'-AMP (R03537, EC 3.1.4.16). Catalysed by 2',3'-cyclic-nucleotide 2'-phosphodiesterase / 3'-nucleotidase: RB548_07400; 2',3'-cyclic-nucleotide 2'-phosphodiesterase: RB548_15475.
* 3'-AMP <=> Adenosine. 3'-AMP + H2O <=> Adenosine + Orthophosphate (R01562, EC 3.1.3.6). Catalysed by 2',3'-cyclic-nucleotide 2'-phosphodiesterase / 3'-nucleotidase: RB548_07400; 5'/3'-nucleotidase: surE.
* 2',3'-Cyclic UMP <=> 3'-UMP. 2',3'-Cyclic UMP + H2O <=> 3'-UMP (R03538, EC 3.1.4.16). Catalysed by 2',3'-cyclic-nucleotide 2'-phosphodiesterase / 3'-nucleotidase: RB548_07400; 2',3'-cyclic-nucleotide 2'-phosphodiesterase: RB548_15475.
* 3'-UMP <=> Uridine. 3'-UMP + H2O <=> Uridine + Orthophosphate (R01877, EC 3.1.3.6). Catalysed by 2',3'-cyclic-nucleotide 2'-phosphodiesterase / 3'-nucleotidase: RB548_07400; 5'/3'-nucleotidase: surE.
* Carbamate <=> Carbamoyl phosphate. ATP + Carbamate <=> ADP + Carbamoyl phosphate (R01395, EC 6.3.5.5). Catalysed by carbamoyl-phosphate synthase large subunit: carB, RB548_31060; carbamoyl-phosphate synthase small subunit: carA.
* L-Selenocysteine <=> L-Alanine + Hydrogen selenide. L-Selenocysteine + Reduced acceptor <=> Hydrogen selenide + L-Alanine + Acceptor (R03599, EC 4.4.1.16). Catalysed by cysteine desulfurase / selenocysteine lyase: RB548_07895.
* Hydrogen selenide <=> Selenophosphoric acid. ATP + Hydrogen selenide + H2O <=> AMP + Selenophosphoric acid + Orthophosphate (R03595, EC 2.7.9.3). Catalysed by selenide, water dikinase: selD (RB548_24885).
* Selenophosphoric acid <=> L-Selenocysteinyl-tRNA(Sec). L-Seryl-tRNA(Sec) + Selenophosphoric acid <=> L-Selenocysteinyl-tRNA(Sec) + Orthophosphate (R08219, EC 2.9.1.1). Catalysed by L-seryl-tRNA(Ser) seleniumtransferase: selA (RB548_24910).
* Phylloquinone <=> Phylloquinol. Phylloquinone + NADH + H+ <=> Phylloquinol + NAD+ (R03816, EC 1.6.5.2). Catalysed by NAD(P)H dehydrogenase (quinone): RB548_26290; NAD(P)H dehydrogenase (quinone): RB548_11980, RB548_12065.
* Glutaminyl-tRNA <=> L-Glutamyl-tRNA(Gln). Glutaminyl-tRNA + L-Glutamate + Orthophosphate + ADP <=> L-Glutamyl-tRNA(Gln) + L-Glutamine + ATP + H2O (R03905, EC 6.3.5.7). Catalysed by aspartyl-tRNA(Asn)/glutamyl-tRNA(Gln) amidotransferase subunit A: gatA (RB548_05725), RB548_17510, RB548_19575; aspartyl-tRNA(Asn)/glutamyl-tRNA(Gln) amidotransferase subunit B: gatB (RB548_05750); aspartyl-tRNA(Asn)/glutamyl-tRNA(Gln) amidotransferase subunit C: gatC (RB548_05720).
* 2',3'-Cyclic CMP <=> 3'-CMP. 2',3'-Cyclic CMP + H2O <=> 3'-CMP (R03929, EC 3.1.4.16). Catalysed by 2',3'-cyclic-nucleotide 2'-phosphodiesterase / 3'-nucleotidase: RB548_07400; 2',3'-cyclic-nucleotide 2'-phosphodiesterase: RB548_15475.
* 3'-CMP <=> Cytidine. 3'-CMP + H2O <=> Cytidine + Orthophosphate (R02370, EC 3.1.3.6). Catalysed by 2',3'-cyclic-nucleotide 2'-phosphodiesterase / 3'-nucleotidase: RB548_07400; 5'/3'-nucleotidase: surE.
* 2-Hydroxyglutarate <=> 2-Hydroxyglutaryl-CoA. Acetyl-CoA + 2-Hydroxyglutarate <=> Acetate + 2-Hydroxyglutaryl-CoA (R04000, EC 2.8.3.12). Catalysed by glutaconate CoA-transferase, subunit A: RB548_25680; glutaconate CoA-transferase, subunit B: RB548_25675.
* 3-Hydroxyisovaleryl-CoA <=> 3-Methylcrotonyl-CoA. 3-Hydroxyisovaleryl-CoA <=> 3-Methylcrotonyl-CoA + H2O (R04137, EC 4.2.1.17). Catalysed by enoyl-CoA hydratase: RB548_20605; 3-hydroxyacyl-CoA dehydrogenase / enoyl-CoA hydratase / 3-hydroxybutyryl-CoA epimerase: RB548_00835.
* Globoside <=> alpha-D-Galactosyl-(1->4)-beta-D-galactosyl-(1->4)-beta-D-glucosyl-(1<->1)-ceramide. alpha-D-Galactosyl-(1->4)-beta-D-galactosyl-(1->4)-beta-D-glucosyl-(1<->1)-ceramide + N-Acetyl-D-galactosamine <=> Globoside + H2O (R04184, EC 3.2.1.52). Catalysed by hexosaminidase: RB548_29140.
* alpha-D-Galactosyl-(1->4)-beta-D-galactosyl-(1->4)-beta-D-glucosyl-(1<->1)-ceramide <=> Lactosylceramide. alpha-D-Galactosyl-(1->4)-beta-D-galactosyl-(1->4)-beta-D-glucosyl-(1<->1)-ceramide + H2O <=> D-Galactose + Lactosylceramide (R03618, EC 3.2.1.22). Catalysed by alpha-galactosidase: RB548_25050, RB548_25075.
* (2S,3S)-3-Hydroxy-2-methylbutanoyl-CoA <=> 2-Methylacetoacetyl-CoA. (2S,3S)-3-Hydroxy-2-methylbutanoyl-CoA + NAD+ <=> 2-Methylacetoacetyl-CoA + NADH + H+ (R04203, EC 1.1.1.35). Catalysed by 3-hydroxyacyl-CoA dehydrogenase / enoyl-CoA hydratase / 3-hydroxybutyryl-CoA epimerase: RB548_00835.
* (2S,3S)-3-Hydroxy-2-methylbutanoyl-CoA <=> 2-Methylbut-2-enoyl-CoA. (2S,3S)-3-Hydroxy-2-methylbutanoyl-CoA <=> 2-Methylbut-2-enoyl-CoA + H2O (R04204, EC 4.2.1.17). Catalysed by enoyl-CoA hydratase: RB548_20605; 3-hydroxyacyl-CoA dehydrogenase / enoyl-CoA hydratase / 3-hydroxybutyryl-CoA epimerase: RB548_00835.
* 2-Methylbut-2-enoyl-CoA <=> (S)-2-Methylbutanoyl-CoA. (S)-2-Methylbutanoyl-CoA + Acceptor <=> 2-Methylbut-2-enoyl-CoA + Reduced acceptor (R03172, EC 1.3.8.1, 1.3.8.7). Catalysed by butyryl-CoA dehydrogenase: RB548_22785; acyl-CoA dehydrogenase: RB548_12860.
* trans-3-Hydroxy-L-proline <=> 1-Pyrroline-2-carboxylate. trans-3-Hydroxy-L-proline <=> 1-Pyrroline-2-carboxylate + H2O (R04374, EC 4.2.1.77). Catalysed by trans-L-3-hydroxyproline dehydratase: RB548_16665.
* 4-Carboxy-4-hydroxy-2-oxoadipate <=> (1E)-4-Oxobut-1-ene-1,2,4-tricarboxylate. 4-Carboxy-4-hydroxy-2-oxoadipate <=> (1E)-4-Oxobut-1-ene-1,2,4-tricarboxylate + H2O (R04478, EC 4.2.1.83). Catalysed by 4-oxalmesaconate hydratase: RB548_27245.
* N-Acetyl-D-galactosaminyl-(N-acetylneuraminyl)-D-galactosyl-D-glucosylceramide <=> GM3. N-Acetyl-D-galactosaminyl-(N-acetylneuraminyl)-D-galactosyl-D-glucosylceramide + H2O <=> GM3 + N-Acetyl-D-galactosamine (R04586, EC 3.2.1.52). Catalysed by hexosaminidase: RB548_29140.
* Phenylpropanoate <=> cis-3-(Carboxy-ethyl)-3,5-cyclo-hexadiene-1,2-diol. Phenylpropanoate + Oxygen + NADH + H+ <=> cis-3-(Carboxy-ethyl)-3,5-cyclo-hexadiene-1,2-diol + NAD+ (R06782, EC 1.14.12.19). Catalysed by 3-phenylpropionate/trans-cinnamate dioxygenase ferredoxin reductase component: RB548_02640, RB548_09845, RB548_26650; 3-phenylpropionate/trans-cinnamate dioxygenase ferredoxin component: RB548_09835, RB548_26645.
* 5-Hydroxyindoleacetaldehyde <=> 5-Hydroxyindoleacetate. 5-Hydroxyindoleacetaldehyde + NAD+ + H2O <=> 5-Hydroxyindoleacetate + H+ + NADH (R04903, EC 1.2.1.3). Catalysed by aldehyde dehydrogenase (NAD+): RB548_14530, RB548_28330, RB548_29385.
* 5-Hydroxykynurenamine <=> 5-Hydroxykynurenine. 5-Hydroxykynurenamine + CO2 <=> 5-Hydroxykynurenine (R04909, EC 4.1.1.28). Catalysed by aromatic-L-amino-acid/L-tryptophan decarboxylase: RB548_18525.
* L-Selenocystathionine <=> Selenohomocysteine. L-Selenocystathionine + H2O <=> Selenohomocysteine + Ammonia + Pyruvate (R04941, EC 4.4.1.13). Catalysed by cysteine-S-conjugate beta-lyase: RB548_06590; cysteine-S-conjugate beta-lyase: RB548_23215, RB548_23340.
* Selenohomocysteine <=> L-Selenomethionine. Selenohomocysteine + 5-Methyltetrahydropteroyltri-L-glutamate <=> L-Selenomethionine + Tetrahydropteroyltri-L-glutamate (R09365, EC 2.1.1.13). Catalysed by 5-methyltetrahydrofolate--homocysteine methyltransferase: bmt, RB548_09195, metH.
* L-Selenomethionine <=> Methaneselenol. L-Selenomethionine + H2O <=> Methaneselenol + Ammonia + 2-Oxobutanoate (R04770, EC 4.4.1.11). Catalysed by methionine-gamma-lyase: RB548_13015.
* L-Selenomethionine <=> Selenomethionyl-tRNA(Met). ATP + L-Selenomethionine + tRNA(Met) <=> AMP + Diphosphate + Selenomethionyl-tRNA(Met) (R04773, EC 6.1.1.10). Catalysed by methionyl-tRNA synthetase: metG (RB548_07645).
* GA2 <=> Lactosylceramide. GA2 + H2O <=> Lactosylceramide + N-Acetyl-D-galactosamine (R03492, EC 3.2.1.52). Catalysed by hexosaminidase: RB548_29140.
* 2',3'-Cyclic GMP <=> Guanosine 3'-phosphate. 2',3'-Cyclic GMP + H2O <=> Guanosine 3'-phosphate (R05135, EC 3.1.4.16). Catalysed by 2',3'-cyclic-nucleotide 2'-phosphodiesterase / 3'-nucleotidase: RB548_07400; 2',3'-cyclic-nucleotide 2'-phosphodiesterase: RB548_15475.
* Guanosine 3'-phosphate <=> Guanosine. Guanosine 3'-phosphate + H2O <=> Guanosine + Orthophosphate (R02148, EC 3.1.3.6). Catalysed by 2',3'-cyclic-nucleotide 2'-phosphodiesterase / 3'-nucleotidase: RB548_07400; 5'/3'-nucleotidase: surE.
* trans-3-Chloroacrylic acid <=> trans-3-Chloroallyl aldehyde. trans-3-Chloroallyl aldehyde + H2O <=> trans-3-Chloroacrylic acid + 2 H+ (R05237, EC 1.2.1.3). Catalysed by aldehyde dehydrogenase (NAD+): RB548_14530, RB548_28330, RB548_29385.
* trans-3-Chloroallyl aldehyde <=> trans-3-Chloro-2-propene-1-ol. trans-3-Chloro-2-propene-1-ol + NAD+ <=> trans-3-Chloroallyl aldehyde + NADH + H+ (R05233, EC 1.1.1.1). Catalysed by S-(hydroxymethyl)glutathione dehydrogenase / alcohol dehydrogenase: RB548_06155, RB548_31740; alcohol dehydrogenase, propanol-preferring: adhP, RB548_03610, RB548_31355.
* cis-3-Chloroacrylic acid <=> cis-3-Chloroallyl aldehyde. cis-3-Chloroallyl aldehyde + H2O <=> cis-3-Chloroacrylic acid + 2 H+ (R05238, EC 1.2.1.3). Catalysed by aldehyde dehydrogenase (NAD+): RB548_14530, RB548_28330, RB548_29385.
* cis-3-Chloroallyl aldehyde <=> cis-3-Chloro-2-propene-1-ol. cis-3-Chloro-2-propene-1-ol + NAD+ <=> cis-3-Chloroallyl aldehyde + NADH + H+ (R05234, EC 1.1.1.1). Catalysed by S-(hydroxymethyl)glutathione dehydrogenase / alcohol dehydrogenase: RB548_06155, RB548_31740; alcohol dehydrogenase, propanol-preferring: adhP, RB548_03610, RB548_31355.
* Chloroacetic acid <=> Chloroacetaldehyde. Chloroacetaldehyde + NAD+ + H2O <=> Chloroacetic acid + NADH + H+ (R05286, EC 1.2.1.3). Catalysed by aldehyde dehydrogenase (NAD+): RB548_14530, RB548_28330, RB548_29385.
* Chloroacetic acid <=> Glycolate. Chloroacetic acid + H2O <=> Glycolate + Hydrochloric acid (R05287, EC 3.8.1.2, 3.8.1.3). Catalysed by 2-haloacid dehalogenase: RB548_03600, RB548_28350; haloacetate dehalogenase: RB548_10760.
* 2-Chloromaleylacetate <=> 2-Maleylacetate. 2-Chloromaleylacetate + NADH <=> 2-Maleylacetate + NAD+ + Cl- (R05355, EC 1.3.1.32). Catalysed by maleylacetate reductase: RB548_27040.
* Fluorene <=> Fluoren-9-ol. Fluorene + Oxygen + NADH + H+ <=> Fluoren-9-ol + NAD+ + H2O (R05422, EC 1.14.12.12, 1.14.12.-). Catalysed by naphthalene 1,2-dioxygenase ferredoxin component: RB548_27175.
* 4-Chlorocatechol <=> 5-Chloro-2-hydroxymuconic semialdehyde. 4-Chlorocatechol + Oxygen <=> 5-Chloro-2-hydroxymuconic semialdehyde (R05406, EC 1.13.11.2). Catalysed by catechol 2,3-dioxygenase: RB548_03725.
* Cobalt-precorrin 3 <=> Cobalt-precorrin 4. Cobalt-precorrin 3 + S-Adenosyl-L-methionine <=> Cobalt-precorrin 4 + S-Adenosyl-L-homocysteine (R05809, EC 2.1.1.131). Catalysed by precorrin-3B C17-methyltransferase / cobalt-factor III methyltransferase: RB548_16355.
* L-Allothreonine <=> Glycine. L-Allothreonine <=> Glycine + Acetaldehyde (R06171, EC 4.1.2.48). Catalysed by threonine aldolase: RB548_15790.
* (R,R)-Tartaric acid <=> 2-Hydroxy-3-oxosuccinate. (R,R)-Tartaric acid + NAD+ <=> 2-Hydroxy-3-oxosuccinate + NADH + H+ (R06180, EC 1.1.1.93). Catalysed by tartrate dehydrogenase/decarboxylase / D-malate dehydrogenase: RB548_28335.
* Anthracene <=> Anthracene-cis-1,2-dihydrodiol. Anthracene + Oxygen + NADH + H+ <=> Anthracene-cis-1,2-dihydrodiol + NAD+ (R07704, EC 1.14.12.12). Catalysed by naphthalene 1,2-dioxygenase ferredoxin component: RB548_27175.
* 4-Fluorocatechol <=> 3-Fluoro-cis,cis-muconate. 4-Fluorocatechol + Oxygen <=> 3-Fluoro-cis,cis-muconate (R08115, EC 1.13.11.1). Catalysed by catechol 1,2-dioxygenase: RB548_28240.
* 1D-chiro-Inositol <=> 1-Keto-D-chiro-inositol. 1D-chiro-Inositol + NAD+ <=> 1-Keto-D-chiro-inositol + NADH + H+ (R09951, EC 1.1.1.369). Catalysed by myo-inositol 2-dehydrogenase / D-chiro-inositol 1-dehydrogenase: iolG, RB548_23120, RB548_31590.
* 1-Keto-D-chiro-inositol <=> 2,4,6/3,5-Pentahydroxycyclohexanone (R09952, EC 5.3.99.11). Catalysed by 2-keto-myo-inositol isomerase: RB548_26440.
* Linamarin <=> Acetone cyanohydrin. Linamarin + H2O <=> Acetone cyanohydrin + beta-D-Glucose (R10040, EC 3.2.1.21). Catalysed by beta-glucosidase: RB548_16210.
* Biotin sulfoxide <=> Biotin. Biotin sulfoxide + NADPH + H+ <=> Biotin + NADP+ + H2O (R10127, EC 1.-.-.-). Catalysed by biotin/methionine sulfoxide reductase: RB548_23175.
* 2-Dehydro-3-deoxy-L-fuconate <=> 2,4-Diketo-3-deoxy-L-fuconate. 2-Dehydro-3-deoxy-L-fuconate + NAD+ <=> 2,4-Diketo-3-deoxy-L-fuconate + NADH + H+ (R10690, EC 1.1.1.434). Catalysed by 2-dehydro-3-deoxy-L-fuconate 4-dehydrogenase: RB548_16410.
* Propane <=> Propan-2-ol. Propane + NADH + H+ + Oxygen <=> Propan-2-ol + NAD+ + H2O (R10702, EC 1.14.13.227). Catalysed by propane monooxygenase reductase component: RB548_27195.
* (S)-2-Aminobutanoate <=> 2-Oxobutanoate. (S)-2-Aminobutanoate + 2-Oxoglutarate <=> 2-Oxobutanoate + L-Glutamate (R10991, EC 2.6.1.42). Catalysed by branched-chain amino acid aminotransferase: RB548_03615, RB548_13295.
* (S)-2-Aminobutanoate <=> gamma-L-Glutamyl-L-2-aminobutyrate. ATP + L-Glutamate + (S)-2-Aminobutanoate <=> ADP + Orthophosphate + gamma-L-Glutamyl-L-2-aminobutyrate (R10993, EC 6.3.2.2). Catalysed by glutamate---cysteine ligase: RB548_02540.
* gamma-L-Glutamyl-L-2-aminobutyrate <=> Ophthalmate. ATP + gamma-L-Glutamyl-L-2-aminobutyrate + Glycine <=> ADP + Orthophosphate + Ophthalmate (R10994, EC 6.3.2.3). Catalysed by glutathione synthase: gshB, RB548_27650.
* H. pylori KDO2-lipid IVA <=> Stearoyl-KDO2-lipid IVA. Octadecanoyl-[acyl-carrier protein] + H. pylori KDO2-lipid IVA <=> Stearoyl-KDO2-lipid IVA + Acyl-carrier protein (R12193, EC 2.3.1.-). Catalysed by Kdo2-lipid IVA lauroyltransferase/acyltransferase: RB548_08970.
* Acyl-[acyl-carrier protein] <=> Acyl phosphate. Acyl-[acyl-carrier protein] + Orthophosphate <=> Acyl phosphate + Acyl-carrier protein (R12240, EC 2.3.1.274). Catalysed by phosphate acyltransferase: plsX (RB548_05245).
* Daidzin <=> Daidzein. Daidzin + H2O <=> Daidzein + beta-D-Glucose (R13051, EC 3.2.1.21). Catalysed by beta-glucosidase: RB548_16210.
* D-Cysteate <=> Pyruvate. D-Cysteate + H2O <=> Pyruvate + HSO3- + Ammonia (R13759). Catalysed by L-cysteate sulfo-lyase: RB548_23350.
* Acyl-[acyl-carrier protein] + Malonyl-[acyl-carrier protein] <=> 3-Oxoacyl-[acyl-carrier protein] + CO2 + Acyl-carrier protein (R02768, EC 2.3.1.179, 2.3.1.41). Catalysed by 3-oxoacyl-[acyl-carrier-protein] synthase I: fabB; 3-oxoacyl-[acyl-carrier-protein] synthase II: fabF, RB548_07535, RB548_08980, RB548_08985.

## Other genes on the map
* ccoN (RB548_01880): (GenBank) cytochrome-c oxidase, cbb3-type subunit I [K00404; EC 7.1.1.9]
* ccoN (RB548_08940): (GenBank) cytochrome-c oxidase, cbb3-type subunit I [K00404; EC 7.1.1.9]
* ccoN (RB548_11930): (GenBank) cytochrome-c oxidase, cbb3-type subunit I [K00404; EC 7.1.1.9]
* ccoO (RB548_08935): (GenBank) cytochrome-c oxidase, cbb3-type subunit II [K00405]
* ccoO (RB548_11935): (GenBank) cytochrome-c oxidase, cbb3-type subunit II [K00405]
* ccoP (RB548_08925): (GenBank) cytochrome-c oxidase, cbb3-type subunit III [K00406]
* ccoP (RB548_11945): (GenBank) cytochrome-c oxidase, cbb3-type subunit III [K00406]
* RB548_08930: cbb3-type cytochrome c oxidase subunit 3 [K00407]
* RB548_11940: cbb3-type cytochrome c oxidase subunit 3 [K00407]
* petA (RB548_08310): (GenBank) ubiquinol-cytochrome c reductase iron-sulfur subunit [K00411; EC 7.1.1.8]
* petA (RB548_09910): (GenBank) ubiquinol-cytochrome c reductase iron-sulfur subunit [K00411; EC 7.1.1.8]
* RB548_08305: cytochrome b N-terminal domain-containing protein [K00412]
* RB548_08300: cytochrome c1 [K00413]
* RB548_02850: F0F1 ATP synthase subunit A [K02108]
* RB548_02860: F0F1 ATP synthase subunit B [K02109]
* RB548_02865: F0F1 ATP synthase subunit B [K02109]
* RB548_02855: F0F1 ATP synthase subunit C [K02110]
* atpA (RB548_17275): (GenBank) F0F1 ATP synthase subunit alpha [K02111; EC 7.1.2.2, 7.2.2.1]
* atpD (RB548_17265): (GenBank) F0F1 ATP synthase subunit beta [K02112; EC 7.1.2.2, 7.2.2.1]
* RB548_17280: F0F1 ATP synthase subunit delta [K02113]
* RB548_17260: F0F1 ATP synthase subunit epsilon [K02114]
* RB548_17270: F0F1 ATP synthase subunit gamma [K02115]
* RB548_03235: cytochrome c oxidase assembly protein [K02258]
* ctaD (RB548_03220): (GenBank) cytochrome c oxidase subunit I [K02274; EC 7.1.1.9]
* ctaD (RB548_14620): (GenBank) cytochrome c oxidase subunit I [K02274; EC 7.1.1.9]
* coxB (RB548_03215): (GenBank) cytochrome c oxidase subunit II [K02275; EC 7.1.1.9]
* RB548_14615: cytochrome c oxidase subunit II [K02275; EC 7.1.1.9]
* RB548_03240: cytochrome c oxidase subunit 3 [K02276; EC 7.1.1.9]
* RB548_14625: cytochrome c oxidase subunit 3 [K02276; EC 7.1.1.9]
* RB548_14630: heme-copper oxidase subunit III family protein [K02276; EC 7.1.1.9]
* RB548_14635: cytochrome C oxidase subunit IV family protein [K02277; EC 7.1.1.9]
* RB548_20815: cytochrome (ubi)quinol oxidase subunit III [K02299]
* cyoD (RB548_20810): (GenBank) cytochrome o ubiquinol oxidase subunit IV [K02300]
* RB548_00570: RbsD/FucU family protein [K02431; EC 5.1.3.29]
* RB548_29380: RbsD/FucU family protein [K02431; EC 5.1.3.29]
* RB548_12545: penicillin-binding protein 2 [K03587; EC 3.4.16.4]
* mtgA (RB548_18095): (GenBank) monofunctional biosynthetic peptidoglycan transglycosylase [K03814; EC 2.4.99.28]
* RB548_01895: NAD(P)/FAD-dependent oxidoreductase [K03885; EC 1.6.5.9]
* RB548_01900: NAD(P)/FAD-dependent oxidoreductase [K03885; EC 1.6.5.9]
* RB548_10920: NAD(P)/FAD-dependent oxidoreductase [K03885; EC 1.6.5.9]
* RB548_11960: NAD(P)/FAD-dependent oxidoreductase [K03885; EC 1.6.5.9]
* RB548_20840: NAD(P)/FAD-dependent oxidoreductase [K03885; EC 1.6.5.9]
* RB548_03845: transglycosylase domain-containing protein [K05366; EC 2.4.99.28, 3.4.16.4]
* RB548_05815: penicillin-binding protein 1A [K05366; EC 2.4.99.28, 3.4.16.4]
* RB548_19445: transglycosylase domain-containing protein [K05366; EC 2.4.99.28, 3.4.16.4]
* RB548_25345: PBP1A family penicillin-binding protein [K05366; EC 2.4.99.28, 3.4.16.4]
* pbpC (RB548_29435): (GenBank) penicillin-binding protein 1C [K05367; EC 2.4.99.28]
* RB548_03155: D-alanyl-D-alanine carboxypeptidase family protein [K07258; EC 3.4.16.4]
* RB548_06250: D-alanyl-D-alanine carboxypeptidase family protein [K07258; EC 3.4.16.4]
* RB548_07625: D-alanyl-D-alanine carboxypeptidase family protein [K07258; EC 3.4.16.4]
* RB548_14610: cytochrome c family protein [K08738]
* RB548_19775: cytochrome c family protein [K08738]
* RB548_31730: cytochrome c family protein [K08738]
* RB548_31950: SCP2 sterol-binding domain-containing protein [K24843]
* RB548_01235: ceramide glucosyltransferase [K29114; EC 2.4.1.-]
* RB548_13780: alpha-hydroxy acid oxidase [K29125; EC 1.1.5.15]

This pathway is Metabolic pathways - Sinorhizobium chiapasense.
KEGG pathway schp01100

## Modules complete in this genome
* Valine/isoleucine biosynthesis, pyruvate => valine / 2-oxobutanoate => isoleucine (M00019)
* Serine biosynthesis, glycerate-3P => serine (M00020)
* Cysteine biosynthesis, serine => cysteine (M00021)
* Shikimate pathway, phosphoenolpyruvate + erythrose-4P => chorismate (M00022)
* Tryptophan biosynthesis, chorismate => tryptophan (M00023)
* Phenylalanine biosynthesis, chorismate => phenylpyruvate => phenylalanine (M00024)
* Tetrahydrofolate biosynthesis, GTP => THF (M00126)
* Histidine biosynthesis, PRPP => histidine (M00026)
* Ornithine biosynthesis, glutamate => ornithine (M00028)
* Pyrimidine degradation, uracil => beta-alanine, thymine => 3-aminoisobutanoate (M00046)
* De novo purine biosynthesis, PRPP + glutamine => IMP (M00048)
* Adenine ribonucleotide biosynthesis, IMP => ADP,ATP (M00049)
* Guanine ribonucleotide biosynthesis, IMP => GDP,GTP (M00050)
* Pyrimidine ribonucleotide biosynthesis, UMP => UDP/UTP,CDP/CTP (M00052)
* Cytochrome c oxidase, cbb3-type (M00156)
* Polyamine biosynthesis, arginine => ornithine => putrescine (M00134)
* Leucine degradation, leucine => acetoacetate + acetyl-CoA (M00036)
* Tyrosine biosynthesis, chorismate => arogenate => tyrosine (M00040)
* beta-Oxidation, acyl-CoA synthesis (M00086)
* Glucuronate degradation, glucuronate => pyruvate + glyceraldehyde-3P (M00061)
* C1-unit interconversion, prokaryotes (M00140)
* Tyrosine degradation, tyrosine => homogentisate (M00044)
* Histidine degradation, histidine => N-formiminoglutamate => glutamate (M00045)
* NADH:quinone oxidoreductase, prokaryotes (M00144)
* Succinate dehydrogenase, prokaryotes (M00149)
* Citrate cycle, first carbon oxidation, oxaloacetate => 2-oxoglutarate (M00010)
* Citrate cycle, second carbon oxidation, 2-oxoglutarate => oxaloacetate (M00011)
* Glyoxylate cycle (M00012)
* Glycolysis, core module involving three-carbon compounds (M00002)
* Gluconeogenesis, oxaloacetate => fructose-6P (M00003)
* Pentose phosphate pathway (Pentose phosphate cycle) (M00004)
* PRPP biosynthesis, ribose-5P => PRPP (M00005)
* Pentose phosphate pathway, oxidative phase, glucose-6P => ribulose-5P (M00006)
* NAD biosynthesis, aspartate => quinolinate => NAD (M00115)
* Glutathione biosynthesis, glutamate => glutathione (M00118)
* Pantothenate biosynthesis, valine/L-aspartate => pantothenate (M00119)
* Pentose phosphate pathway, non-oxidative phase, fructose-6P => ribose-5P (M00007)
* Entner-Doudoroff pathway, glucose-6P => glyceraldehyde-3P + pyruvate (M00008)
* Citrate cycle (TCA cycle, Krebs cycle) (M00009)
* Proline biosynthesis, glutamate => proline (M00015)
* Lysine biosynthesis, succinyl-DAP pathway, aspartate => lysine (M00016)
* Threonine biosynthesis, aspartate => homoserine => threonine (M00018)
* Coenzyme A biosynthesis, pantothenate => CoA (M00120)
* Biotin biosynthesis, pimeloyl-ACP/CoA => biotin (M00123)
* Propanoyl-CoA metabolism, propanoyl-CoA => succinyl-CoA (M00741)
* Denitrification, nitrate => nitrogen (M00529)
* Cytochrome bc1 complex respiratory unit (M00151)
* Cytochrome c oxidase, prokaryotes (M00155)
* UDP-Glc biosynthesis, Glc => UDP-Glc (M00549)
* Galactonate degradation, De Ley-Doudoroff pathway, galactonate => glycerate-3P (M00552)
* Betaine biosynthesis, choline => betaine (M00555)
* Glycine cleavage system (M00621)
* Cytochrome o ubiquinol oxidase (M00417)
* Assimilatory nitrate reduction, nitrate => ammonia (M00531)
* Trehalose biosynthesis, D-glucose-1P => trehalose (M00565)
* Isoleucine biosynthesis, threonine => 2-oxobutanoate => isoleucine (M00570)
* F-type ATPase, prokaryotes and chloroplasts (M00157)
* Phosphate acetyltransferase-acetate kinase pathway, acetyl-CoA => acetate (M00579)
* Leucine biosynthesis, 2-oxoisovalerate => 2-oxoisocaproate (M00432)
* Fatty acid biosynthesis, initiation (M00082)
* Fatty acid biosynthesis, elongation (M00083)
* Pyruvate oxidation, pyruvate => acetyl-CoA (M00307)
* Phosphatidylcholine (PC) biosynthesis, PE => PC (M00091)
* Phosphatidylethanolamine (PE) biosynthesis, PA => PS => PE (M00093)
* Reductive pentose phosphate cycle (Calvin cycle) (M00165)
* CAM (Crassulacean acid metabolism), light (M00169)
* Nitrogen fixation, nitrogen => ammonia (M00175)
* Arginine biosynthesis, ornithine => arginine (M00844)
* dTDP-L-Rha biosynthesis, Glc-1P => dTDP-L-Rha (M00793)
* Glycogen biosynthesis, glucose-1P => glycogen/starch (M00854)
* Lipoic acid biosynthesis, plants and bacteria, octanoyl-ACP => dihydrolipoyl-E2/H (M00881)
* Molybdenum cofactor biosynthesis, GTP => molybdenum cofactor (M00880)
* Betaine degradation, bacteria, betaine => pyruvate (M00975)
* Proline degradation, proline => glutamate (M00970)
* Guanine ribonucleotide degradation, GMP => Urate (M00959)
* Cobalamin biosynthesis, aerobic, uroporphyrinogen III => precorrin 2 => cobyrinate a,c-diamide (M00925)
* UDP-GlcNAc biosynthesis, prokaryotes, Fru-6P => UDP-GlcNAc (M00909)
* Adenine ribonucleotide degradation, AMP => Urate (M00958)
* Ectoine degradation, ectoine => aspartate (M00919)
* UDP-MurNAc biosynthesis, Fru-6P => UDP-MurNAc (M00995)
* PreQ1 biosynthesis, GTP => 7-Aminomethyl-7-deazaguanine (M00988)
* UDP-Xyl/L-Ara biosynthesis, UDP-Glc => UDP-Xyl => UDP-L-Ala (M00997)
* UDP-GlcA/GalA biosynthesis, UDP-Glc => UDP-GlcA => UDP-GalA (M00999)
* GDP-Man biosynthesis, Fru-6P => GDP-Man (M01000)
